iCN718 strain model 470.2912: genome-scale metabolic model of Acinetobacter baumannii strain 470.2912
A strain model derived from iCN718 by gene presence; gene names are those of the reference strain.

The model has 1010 reactions, 888 metabolites and 692 genes. Metabolites by compartment: cytosol 767, extracellular space 119, periplasm 1, endoplasmic reticulum 1.

Subsystems (reactions, genes):
- Extracellular exchange: 119, 0
- Reactions with no subsystem: 67, 29
- Purine metabolism: 41, 27
- Pyrimidine metabolism: 27, 15
- Phenylalanine, tyrosine and tryptophan biosynthesis: 25, 27
- Glycerophospholipid metabolism: 24, 29
- Glycine, serine and threonine metabolism: 20, 36
- Urea cycle and metabolism of amino groups: 20, 25
- Porphyrin and chlorophyll metabolism: 20, 13
- Pyruvate metabolism: 19, 28
- Arginine and proline metabolism: 18, 13
- Histidine metabolism: 18, 28
- Nicotinate and nicotinamide metabolism: 18, 16
- Glycolysis/ Gluconeogenesis: 17, 30
- Tyrosine metabolism: 17, 38
- Ubiquinone biosynthesis: 16, 8
- Butanoate metabolism: 15, 42
- Valine, leucine and isoleucine biosynthesis: 14, 15
- Purine metabolism (De novo): 14, 15
- Valine, leucine and isoleucine degradation: 14, 28
- Folate biosynthesis: 14, 13
- Nitrogen metabolism: 13, 15
- Lipopolysaccharide biosynthesis: 13, 13
- Cysteine metabolism: 12, 10
- TCA cycle: 11, 17
- Pentose phosphate pathway: 11, 11
- Methionine metabolism: 11, 11
- Lysine biosynthesis: 11, 14
- Tryptophan metabolism: 11, 18
- Peptidoglycan biosynthesis: 11, 9
- Vitamin B6 metabolism: 11, 7
- Pantothenate and CoA biosynthesis: 11, 10
- Propanoate metabolism: 10, 24
- Biosynthesis of steroids: 10, 7
- Phenylalanine metabolism: 10, 26
- Riboflavin metabolism: 10, 8
- Aminosugars metabolism: 9, 7
- Glyoxylate and dicarboxylate metabolism: 9, 10
- Fatty acid metabolism: 9, 14
- Thiamine metabolism: 9, 8
- One carbon pool by folate: 9, 7
- Pyrimidine metabolism (De novo): 8, 7
- Alanine and aspartate metabolism: 8, 10
- Intracellular demand: 8, 0
- Oxidative phosphorylation: 7, 30
- Glycerolipid metabolism: 7, 10
- Glutamate metabolism: 7, 13
- Selenoamino acid metabolism: 7, 8
- Fructose and mannose metabolism: 6, 16
- Sulfur metabolism: 6, 6
- Biotin metabolism: 6, 5
- Nucleotide sugars metabolism: 5, 1
- beta-Alanine metabolism: 5, 7
- Glutathione metabolism: 5, 8
- Lysine degradation: 5, 4
- Fatty acid biosynthesis: 4, 16
- Starch and sucrose metabolism: 3, 2
- Aminophosphonate metabolism: 3, 5
- FUM transport: 3, 3
- ALA transport: 3, 1
- ARG transport: 3, 1
- ASN transport: 3, 0
- GLN transport: 3, 0
- GLU transport: 3, 6
- GLY transport: 3, 0
- PRO transport: 3, 4
- Galactose metabolism: 2, 2
- D-Glutamine and D-glutamate metabolism: 2, 4
- D-Alanine metabolism: 2, 3
- Biomass and maintenance functions: 2, 0
- MAL transport: 2, 2
- SUCC transport: 2, 1
- ASP transport: 2, 5
- CYS transport: 2, 0
- HIS transport: 2, 4
- ILE transport: 2, 1
- LEU transport: 2, 1
- LYS transport: 2, 5
- MET transport: 2, 6
- PHE transport: 2, 4
- SER transport: 2, 0
- THR transport: 2, 0
- TYR transport: 2, 3
- VAL transport: 2, 1
- Cyanoamino acid metabolism: 2, 1
- Transport, Extracellular: 2, 2
- Pentose and glucuronate interconversions: 1, 1
- Ascorbate and aldarate metabolism: 1, 4
- Inositol metabolism: 1, 2
- Taurine and hypotaurine metabolism: 1, 1
- Coenzymes and prosthetic groups: 1, 2
- IMAL transport: 1, 0
- FRU transport: 1, 0
- GLC transport: 1, 0
- GLUC transport: 1, 0
- MLT transport: 1, 0
- MNT transport: 1, 0
- NAGA transport: 1, 0
- SUC transport: 1, 0
- TRE transport: 1, 0
- 2PG transport: 1, 0
- 3PG transport: 1, 0
- AKG transport: 1, 1
- CIT transport: 1, 0
- FORMATE transport: 1, 0
- ICIT transport: 1, 0
- GLYCOLATE transport: 1, 0
- NO3 transport: 1, 4
- PI transport: 1, 1
- SLF transport: 1, 4
- DALA transport: 1, 0
- DGLU transport: 1, 0
- TRP transport: 1, 3
- DSER transport: 1, 0
- ORN transport: 1, 1
- PTRC transport: 1, 0
- SPRMD transport: 1, 0
- UREA transport: 1, 0
- CHOLINE transport: 1, 4
- ADN transport: 1, 0
- CYTD transport: 1, 0
- DA transport: 1, 0
- DC transport: 1, 0
- DG transport: 1, 0
- DT transport: 1, 0
- DU transport: 1, 0
- GSN transport: 1, 0
- URI transport: 1, 0
- CT transport: 1, 2
- XAN transport: 1, 1
- URA transport: 1, 3
- TR transport: 1, 7
- ETHA transport: 1, 0
- BETAINE transport: 1, 1
- BZ transport: 1, 0
- Glycolysis/Gluconeogensis/Butanoate metabolism: 1, 0
- Fatty acid biosynthesis             (nonanoic acid; c9:0): 1, 8
- Fatty acid biosynthesis             (decanoic acid; c10:0): 1, 8
- Fatty acid biosynthesis         (undecanoic acid; c11:0): 1, 8
- Fatty acid biosynthesis         (dodecanoic acid; c12:0): 1, 8
- Fatty acid biosynthesis           (tridecanoic acid; c13:0): 1, 8
- Fatty acid biosynthesis       (tetradecanoic acid; c14:0): 1, 8
- Fatty acid biosynthesis     (pentadecanoic acid; c15:0): 1, 8
- Fatty acid biosynthesis     (pentadecenoic acid; c15:1): 1, 8
- Fatty acid biosynthesis      (hexadecanoic acid; c16:0): 1, 8
- Fatty acid biosynthesis      (hexadecenoic acid; c16:1): 1, 8
- Fatty acid biosynthesis     (heptadecanoic acid; c17:0): 1, 8
- Fatty acid biosynthesis     (heptadecenoic acid; c17:1): 1, 8
- Fatty acid biosynthesis      (octadecanoic acid; c18:0): 1, 8
- Fatty acid biosynthesis      (octadecenoic acid; c18:1): 1, 8
- Fatty acid biosynthesis     (nonadecanoic acid; c19:0): 1, 8
- Fatty acid biosynthesis     (nonadecenoic acid; c19:1): 1, 8
- Fatty acid biosynthesis          (eicosanoic acid; c20:0): 1, 8
- Fatty acid metabolism           (decanoic acid; c10:0): 1, 24
- Fatty acid metabolism           (dodecanoic acid; c12:0): 1, 24
- Fatty acid metabolism        (tetradecanoic acid; c14:0): 1, 24
- Fatty acid metabolism      (pentadecanoic acid; c15:0): 1, 24
- Fatty acid metabolism       (hexadecanoic acid; c16:0): 1, 24
- Fatty acid metabolism       (hexadecenoic acid; c16:1): 1, 24
- Fatty acid metabolism       (heptadecanoic acid; c17:0): 1, 24
- Fatty acid metabolism       (heptadecenoic acid; c17:1): 1, 24
- Fatty acid metabolism        (octadecanoic acid; c18:0): 1, 24
- Fatty acid metabolism        (octadecenoic acid; c18:1): 1, 24
- Intracellular source/sink: 1, 0

Biomass reaction BIOMASS__3: 46 ATP C10H12N5O13P3 + 0.03 Cav c + 0.02 Lipids c + 0.005 Lps c + 0.027 Peptido + 0.04 Phospholipid c + 0.6 protein + 0.19 RNA c => 46 ADP C10H12N5O10P2 + Biomass: total + 46 Phosphate